One subsystem of Path2Models BMID000000141836, a genome-scale metabolic model of Bacillus subtilis (strain 168): 44 reactions and 52 genes.
The model assigns no subsystems; reactions are grouped by the KEGG pathway of their KEGG reaction, so a group may be only a fragment of its pathway. Arrows are two-way because the pipeline did not curate directions.

1. D-fructose-1,6-bisphosphate D-glyceraldehyde-3-phosphate-lyase (glycerone-phosphate-forming), EC 4.1.2.13
   D-fructofuranose 1,6-bisphosphate(4-) ⇌ D-glyceraldehyde 3-phosphate + glycerone phosphate  (intracellular)
   Genes: fbaA

2. D-glyceraldehyde-3-phosphate:NAD+ oxidoreductase (phosphorylating), EC 1.2.1.12, 1.2.1.13, 1.2.1.59
   H(+) + NADH(2-) + 3-phosphonato-D-glyceroyl phosphate(4-) ⇌ D-glyceraldehyde 3-phosphate + NAD(+) + phosphate  (intracellular)
   Genes: gapB or gapA

3. D-glyceraldehyde-3-phosphate aldose-ketose-isomerase, EC 5.3.1.1
   glycerone phosphate ⇌ D-glyceraldehyde 3-phosphate  (intracellular)
   Genes: tpiA

4. D-glyceraldehyde-3-phosphate:NADP+ oxidoreductase (phosphorylating), EC 1.2.1.13, 1.2.1.59
   H(+) + 3-phosphonato-D-glyceroyl phosphate(4-) + NADPH ⇌ NADP(+) + D-glyceraldehyde 3-phosphate + phosphate  (intracellular)
   Genes: gapB or gapA

5. Acetaldehyde:NADP+ oxidoreductase, EC 1.2.1.3, 1.2.1.4, 1.2.1.5
   H2O + NADP(+) + acetaldehyde ⇌ 2 H(+) + acetate + NADPH  (intracellular)
   Genes: gucD or vdhT or dhaS or ywdH or aldY or aldX

6. Acetaldehyde:NAD+ oxidoreductase, EC 1.17.1.4, 1.2.1.18, 1.2.1.19, 1.2.1.21, 1.2.1.22, 1.2.1.24, 1.2.1.28, 1.2.1.3, 1.2.1.31, 1.2.1.32, 1.2.1.36, 1.2.1.39, 1.2.1.41, 1.2.1.46, 1.2.1.47, 1.2.1.48, 1.2.1.5, 1.2.1.69, 1.2.1.8, 1.5.1.12
   H2O + acetaldehyde + NAD(+) ⇌ 2 H(+) + NADH(2-) + acetate  (intracellular)
   Genes: gucD or vdhT or dhaS or ywdH or aldY or aldX

7. Acetate:CoA ligase (AMP-forming), EC 6.2.1.1
   diphosphate(3-) + AMP + acetyl-CoA(4-) ⇌ CoA + acetate + ATP  (intracellular)
   Genes: ytcI or acsA

8. Acetate:CoA ligase (ADP-forming), EC 6.2.1.13
   CoA + acetate + ATP ⇌ acetyl-CoA(4-) + ADP + phosphate  (intracellular)
   Genes: ytcI or acsA

9. acetyl-CoA:enzyme N6-(dihydrolipoyl)lysine S-acetyltransferase, EC 2.3.1.12
   dihydrolipoylprotein + acetyl-CoA(4-) ⇌ CoA + [Dihydrolipoyllysine-residue acetyltransferase] S-acetyldihydrolipoyllysine  (intracellular)
   Genes: acoC or pdhC or acoA or acoB or acoL or pdhA or pdhB or pdhD or lpdV

10. R03270, EC 1.2.4.1
   H(+) + [Dihydrolipoyllysine-residue acetyltransferase] S-acetyldihydrolipoyllysine + Thiamine diphosphate ⇌ 2-Hydroxyethyl-ThPP + Enzyme N6-(lipoyl)lysine  (intracellular)
   Genes: acoA or acoB or pdhA or pdhB or acoC or acoL or pdhC or pdhD or lpdV

11. pyruvate:thiamin diphosphate acetaldehydetransferase (decarboxylating), EC 1.2.4.1, 2.2.1.6, 4.1.1.1
   H(+) + H(+) + pyruvate + Thiamine diphosphate ⇌ CO(2) + 2-Hydroxyethyl-ThPP  (intracellular)
   Genes: acoA or acoB or pdhA or pdhB or ilvH or ilvB or alsS or acoC or acoL or pdhC or pdhD or lpdV

12. ATP:oxaloacetate carboxy-lyase (transphosphorylating;phosphoenolpyruvate-forming), EC 4.1.1.49
   CO(2) + ADP + phosphoenolpyruvate ⇌ ATP + oxaloacetate  (intracellular)
   Genes: pckA

13. GTP:oxaloacetate carboxy-lyase (adding GTP;phosphoenolpyruvate-forming), EC 4.1.1.32
   H(+) + oxaloacetate + GTP ⇌ CO(2) + GDP(2-) + phosphoenolpyruvate  (intracellular)
   Genes: pckA

14. pyruvate:ferredoxin 2-oxidoreductase (CoA-acetylating), EC 1.2.7.-, 1.2.7.1
   H(+) + CO(2) + reduced ferredoxin + acetyl-CoA(4-) ⇌ CoA + oxidized ferredoxin + pyruvate  (intracellular)
   Genes: acoA or acoB or acoC or acoL or pdhA or pdhB or pdhC or pdhD or lpdV

15. (S)-Lactate:NAD+ oxidoreductase, EC 1.1.1.27
   H(+) + NADH(2-) + pyruvate ⇌ (S)-lactate + NAD(+)  (intracellular)
   Genes: lctE

16. ethanol:NAD+ oxidoreductase, EC 1.1.1.1, 1.1.1.6, 1.1.1.71, 1.1.1.78
   H(+) + NADH(2-) + acetaldehyde ⇌ ethanol + NAD(+)  (intracellular)
   Genes: adhB

17. Ethanol:NADP+ oxidoreductase, EC 1.1.1.1, 1.1.1.184, 1.1.1.191, 1.1.1.2, 1.1.1.21, 1.1.1.215, 1.1.1.263, 1.1.1.265, 1.1.1.283, 1.1.1.71, 1.1.1.72, 1.1.1.79, 1.1.1.91
   H(+) + NADPH + acetaldehyde ⇌ ethanol + NADP(+)  (intracellular)
   Genes: adhB

18. ethanol:cytochrome c oxidoreductase, EC 1.1.2.8
   2 H(+) + 2 ferrocytochrome c + acetaldehyde ⇌ 2 ferricytochrome c + ethanol  (intracellular)
   Genes: adhB

19. ethanol:cytochrome c oxidoreductase, EC 1.1.2.7
   2 H(+) + 2 a reduced cytochrome cL + acetaldehyde ⇌ ethanol + 2 Cytochrome cL  (intracellular)
   Genes: adhB

20. enzyme N6-(dihydrolipoyl)lysine:NAD+ oxidoreductase, EC 1.8.1.4
   H(+) + NADH(2-) + Enzyme N6-(lipoyl)lysine ⇌ dihydrolipoylprotein + NAD(+)  (intracellular)
   Genes: acoL or pdhD or lpdV or odhB or odhA or bkdB or bkdAB or bkdAA or acoA or acoB or acoC or pdhA or pdhB or pdhC

21. ATP:pyruvate 2-O-phosphotransferase, EC 2.7.1.40
   pyruvate + ATP ⇌ H(+) + ADP + phosphoenolpyruvate  (intracellular)
   Genes: pyk or ndk or yppS

22. 2-phospho-D-glycerate hydro-lyase (phosphoenolpyruvate-forming), EC 4.2.1.11
   H2O + phosphoenolpyruvate ⇌ 2-phospho-D-glycerate  (intracellular)
   Genes: eno

23. 2-Phospho-D-glycerate 2,3-phosphomutase, EC 5.4.2.1, 5.4.2.4
   3-phospho-D-glycerate ⇌ 2-phospho-D-glycerate  (intracellular)
   Genes: pgm

24. ITP:oxaloacetate carboxy-lyase (adding ITP; phosphoenolpyruvate-forming), EC 4.1.1.32, 4.1.1.49
   H(+) + CO(2) + phosphoenolpyruvate + IDP ⇌ ITP(3-) + oxaloacetate  (intracellular)
   Genes: pckA

25. ATP:D-fructose-6-phosphate 1-phosphotransferase, EC 2.7.1.11
   H(+) + D-fructofuranose 1,6-bisphosphate(4-) + ADP ⇌ ATP + beta-D-fructofuranose 6-phosphate(2-)  (intracellular)
   Genes: pfkA or glpX or fbp

26. D-Fructose-1,6-bisphosphate 1-phosphohydrolase, EC 3.1.3.11
   H2O + D-fructofuranose 1,6-bisphosphate(4-) ⇌ beta-D-fructofuranose 6-phosphate(2-) + phosphate  (intracellular)
   Genes: glpX or fbp or pfkA

27. alpha-D-Glucose 6-phosphate ketol-isomerase, EC 5.3.1.9
   beta-D-fructofuranose 6-phosphate(2-) ⇌ alpha-D-glucose 6-phosphate(2-)  (intracellular)
   Genes: pgi

28. Protein-N(pai)-phosphohistidine:sugar N(pai)-phosphotransferase, EC 2.7.1.69
   2 H(+) + alpha-D-glucose 6-phosphate(2-) + Protein histidine ⇌ D-glucopyranose + Protein N(pi)-phospho-L-histidine  (intracellular)
   Genes: ypqE or ptsJ

29. Protein-N(pai)-phosphohistidine:sugar N(pai)-phosphotransferase, EC 2.7.1.69
   2 H(+) + arbutin 6-phosphate + Protein histidine ⇌ hydroquinone O-beta-D-glucopyranoside + Protein N(pi)-phospho-L-histidine  (intracellular)
   Genes: malP or ypqE or ptsJ

30. Protein-N(pai)-phosphohistidine:sugar N(pai)-phosphotransferase, EC 2.7.1.69
   2 H(+) + salicin-6-phosphate + Protein histidine ⇌ salicin + Protein N(pi)-phospho-L-histidine  (intracellular)
   Genes: ypqE or ptsJ

31. alpha-D-Glucose 1-phosphate 1,6-phosphomutase, EC 5.4.2.10, 5.4.2.2, 5.4.2.5, 5.4.2.6, 5.4.2.8
   alpha-D-glucose 6-phosphate(2-) ⇌ alpha-D-glucose 1-phosphate(2-)  (intracellular)
   Genes: pgcA

32. alpha-D-Glucose 6-phosphate ketol-isomerase, EC 5.1.3.15, 5.3.1.9
   alpha-D-glucose 6-phosphate(2-) ⇌ beta-D-glucose 6-phosphate(2-)  (intracellular)
   Genes: pgi

33. D-glucose-6-phosphate aldose-ketose-isomerase, EC 5.3.1.9
   beta-D-fructofuranose 6-phosphate(2-) ⇌ beta-D-glucose 6-phosphate(2-)  (intracellular)
   Genes: pgi

34. ATP:beta-D-glucose 6-phosphotransferase, EC 2.7.1.1, 2.7.1.2
   H(+) + beta-D-glucose 6-phosphate(2-) + ADP ⇌ beta-D-glucose + ATP  (intracellular)
   Genes: glcK

35. Polyphosphate:D-glucose 6-phosphotransferase, EC 2.7.1.63
   beta-D-glucose + an oligophosphate ⇌ an oligophosphate + beta-D-glucose 6-phosphate(2-)  (intracellular)
   Genes: glcK

36. Polyphosphate:D-glucose 6-phosphotransferase, EC 2.7.1.63
   an oligophosphate + alpha-D-glucose ⇌ an oligophosphate + alpha-D-glucose 6-phosphate(2-)  (intracellular)
   Genes: glcK

37. ATP:alpha-D-glucose 6-phosphotransferase, EC 2.7.1.1, 2.7.1.2
   H(+) + alpha-D-glucose 6-phosphate(2-) + ADP ⇌ ATP + alpha-D-glucose  (intracellular)
   Genes: glcK

38. alpha-D-Glucose 6-phosphate phosphohydrolase, EC 3.1.3.9
   H2O + alpha-D-glucose 6-phosphate(2-) ⇌ phosphate + alpha-D-glucose  (intracellular)
   Genes: glcK

39. ADP:D-glucose 6-phosphotransferase, EC 2.7.1.147
   H(+) + AMP + alpha-D-glucose 6-phosphate(2-) ⇌ ADP + alpha-D-glucose  (intracellular)
   Genes: glcK

40. Arbutin 6-phosphate glucohydrolase, EC 3.2.1.86
   H2O + arbutin 6-phosphate ⇌ hydroquinone + beta-D-glucose 6-phosphate(2-)  (intracellular)
   Genes: bglC or gmuD or licH or bglH or bglA

41. Salicin 6-phosphate glucohydrolase, EC 3.2.1.86
   H2O + salicin-6-phosphate ⇌ salicyl alcohol + beta-D-glucose 6-phosphate(2-)  (intracellular)
   Genes: bglC or gmuD or licH or bglH or bglA

42. ADP:D-glucose 6-phosphotransferase, EC 2.7.1.147
   H(+) + AMP + beta-D-glucose 6-phosphate(2-) ⇌ beta-D-glucose + ADP  (intracellular)
   Genes: glcK

43. ADP:D-fructose-6-phosphate 1-phosphotransferase, EC 2.7.1.146
   H(+) + AMP + D-fructofuranose 1,6-bisphosphate(4-) ⇌ ADP + beta-D-fructofuranose 6-phosphate(2-)  (intracellular)
   Genes: pfkA or glpX or fbp

44. ATP:3-phospho-D-glycerate 1-phosphotransferase, EC 2.7.2.3
   3-phosphonato-D-glyceroyl phosphate(4-) + ADP ⇌ 3-phospho-D-glycerate + ATP  (intracellular)
   Genes: pgk

Subsystem: Glycolysis / Gluconeogenesis